One subsystem of bin_018 (David-Lee86/min-com-choc), a genome-scale metabolic model of an organism or community that the file does not name: 3 reactions and 6 genes.

- 3-phospho-D-glycerate + NAD+ ⇌ H+ + 3-phosphooxypyruvate + NADH in the cytosol. 3-Phospho-D-glycerate:NAD+ 2-oxidoreductase, encoded by (bin_018_contig28_8783_9055_+) or (bin_018_contig28_9134_9460_+) or (bin_018_contig28_9471_10043_+).
- O-phospho-L-serine + 2-oxoglutarate ⇌ L-glutamate + 3-phosphooxypyruvate in the cytosol. 3-Phosphoserine:2-oxoglutarate aminotransferase, encoded by (bin_018_contig110_5754_6647_-) or (bin_018_contig110_5404_5712_-).
- O-phospho-L-serine + H2O → L-serine + phosphate in the cytosol. L-O-Phosphoserine phosphohydrolase, encoded by bin_018_contig7_7449_8105_-.

Genes: bin_018_contig28_8783_9055_+, bin_018_contig28_9134_9460_+, bin_018_contig28_9471_10043_+, bin_018_contig110_5754_6647_-, bin_018_contig110_5404_5712_-, bin_018_contig7_7449_8105_-

Subsystem: L-serine biosynthesis I